Generic genome-scale metabolic model of Homo sapiens (QuantitativeBiology/ai-hackathon-humangem): Glycosylphosphatidylinositol (GPI)-anchor biosynthesis
Organism: Homo sapiens
31 reactions and 27 genes.

- PI pool + UDP-N-acetylglucosamine -> H+ + N-acetyl-D-glucosaminylphosphatidylinositol + UDP in the endoplasmic reticulum. phosphatidylinositol N-acetylglucosaminyltransferase (PI pool) (EC 2.4.1.198), encoded by (PIGQ and PIGH and PIGC and PIGA) or PYURF or PIGP or PIGY.
- H2O + N-acetyl-D-glucosaminylphosphatidylinositol -> 6-(alpha-D-glucosaminyl)-1-phosphatidyl-1D-myo-inositol + acetate in the endoplasmic reticulum. phosphatidylinositol glycan anchor biosynthesis class L (EC 3.5.1.89), encoded by PIGL.
- 6-(alpha-D-glucosaminyl)-1-phosphatidyl-1D-myo-inositol + palmitoyl-CoA -> CoA + glucosaminyl-acylphosphatidylinositol in the endoplasmic reticulum. phosphatidylinositol glycan anchor biosynthesis class W (EC 2.3.-.-), encoded by PIGW.
- dolichyl-phosphate-D-mannose + glucosaminyl-acylphosphatidylinositol -> dolichyl-phosphate + H+ + mgacpail heparan sulfate in the endoplasmic reticulum. dolichyl-phosphate-D-mannose to dolichyl-phosphate conversion (EC 2.4.1.-), encoded by PIGM and PIGX.
- dolichyl-phosphate-D-mannose + mgacpail heparan sulfate -> dolichyl-phosphate + H+ + m2gacpail heparan sulfate in the endoplasmic reticulum. phosphatidylinositol glycan anchor biosynthesis class V (EC 2.4.1.-), encoded by PIGV.
- dolichyl-phosphate-D-mannose + m2gacpail heparan sulfate -> dolichyl-phosphate + H+ + m3gacpail heparan sulfate in the endoplasmic reticulum. phosphatidylinositol glycan anchor biosynthesis class B (EC 2.4.1.-), encoded by PIGB.
- m3gacpail heparan sulfate + PE-LD pool -> 1,2-diacylglycerol-LD-PE pool + em3gacpail heparan sulfate in the endoplasmic reticulum. m3gacpail heparan sulfate to 1,2-diacylglycerol-LD-PE pool conversion, encoded by PIGF or PIGO or PIGG.
- em3gacpail heparan sulfate + PE-LD pool -> 1,2-diacylglycerol-LD-PE pool + emem2gacpail heparan sulfate in the endoplasmic reticulum. em3gacpail heparan sulfate to 1,2-diacylglycerol-LD-PE pool conversion, encoded by PIGF or PIGG.
- emem2gacpail heparan sulfate + PE-LD pool -> 1,2-diacylglycerol-LD-PE pool + gpi heparan sulfate in the endoplasmic reticulum. phosphatidylinositol glycan anchor biosynthesis class N (EC 2.7.-.-), encoded by PIGN.
- glycophosphatidylinositol-(GPI)-anchored-protein-precursor + gpi heparan sulfate -> gpi_prot heparan sulfate + gpi_sig in the endoplasmic reticulum. glycophosphatidylinositol... to gpi_prot heparan sulfate conversion (EC 2.6.1.-), encoded by PIGS and PIGU and PIGT and PIGK and GPAA1.
- gpi_prot heparan sulfate + H2O -> dgpi_prot heparan sulfate + H+ + palmitate in the endoplasmic reticulum. post-GPI attachment to proteins inositol deacylase (gpi_prot heparan sulfate) (EC 3.1.-.-), encoded by PGAP1.
- em3gacpail heparan sulfate + PE-LD pool -> 1,2-diacylglycerol-LD-PE pool + em2emgacpail heparan sulfate in the endoplasmic reticulum. phosphatidylinositol glycan anchor biosynthesis class N (EC 2.7.-.-), encoded by PIGN.
- dolichyl-phosphate-D-mannose + em2emgacpail heparan sulfate -> dolichyl-phosphate + H+ + mem2emgacpail heparan sulfate in the endoplasmic reticulum. phosphatidylinositol glycan anchor biosynthesis class Z (EC 2.4.1.-), encoded by PIGZ.
- glycophosphatidylinositol-(GPI)-anchored-protein-precursor + mem2emgacpail heparan sulfate -> gpi_sig + mem2emgacpail_prot heparan sulfate in the endoplasmic reticulum. glycophosphatidylinositol-(GPI)-anchored-protein-precursor to gpi_sig conversion (EC 2.6.1.-), encoded by PIGS and PIGU and PIGT and PIGK and GPAA1.
- em2emgacpail heparan sulfate + PE-LD pool -> 1,2-diacylglycerol-LD-PE pool + gpi heparan sulfate in the endoplasmic reticulum. em2emgacpail heparan sulfate to 1,2-diacylglycerol-LD-PE pool conversion, encoded by PIGF or PIGG.
- em2emgacpail heparan sulfate + glycophosphatidylinositol-(GPI)-anchored-protein-precursor -> em2emgacpail_prot heparan sulfate + gpi_sig in the endoplasmic reticulum. em2emgacpail heparan sulfate to em2emgacpail_prot heparan sulfate conversion (EC 2.6.1.-), encoded by PIGS and PIGU and PIGT and PIGK and GPAA1.
- em2emgacpail_prot heparan sulfate + H2O -> dem2emgacpail_prot heparan sulfate + H+ + palmitate in the endoplasmic reticulum. post-GPI attachment to proteins inositol deacylase (EC 3.1.-.-), encoded by PGAP1.
- m3gacpail heparan sulfate + PE-LD pool -> 1,2-diacylglycerol-LD-PE pool + m2emgacpail heparan sulfate in the endoplasmic reticulum. phosphatidylinositol glycan anchor biosynthesis class N (m3gacpail heparan sulfate) (EC 2.7.-.-), encoded by PIGN.
- dolichyl-phosphate-D-mannose + m2emgacpail heparan sulfate -> dolichyl-phosphate + H+ + m3emgacpail heparan sulfate in the endoplasmic reticulum. phosphatidylinositol glycan anchor biosynthesis class Z (EC 2.4.1.-), encoded by PIGZ.
- m3emgacpail heparan sulfate + PE-LD pool -> 1,2-diacylglycerol-LD-PE pool + mem2emgacpail heparan sulfate in the endoplasmic reticulum. m3emgacpail heparan sulfate to 1,2-diacylglycerol-LD-PE pool conversion, encoded by PIGF or PIGO or PIGG.
- m2emgacpail heparan sulfate + PE-LD pool -> 1,2-diacylglycerol-LD-PE pool + em2emgacpail heparan sulfate in the endoplasmic reticulum. m2emgacpail heparan sulfate to 1,2-diacylglycerol-LD-PE pool conversion, encoded by PIGF or PIGO or PIGG.
- glycophosphatidylinositol-(GPI)-anchored-protein-precursor + m3gacpail heparan sulfate -> gpi_sig + m3gacpail_prot heparan sulfate in the endoplasmic reticulum. glycophosphatidylinositol-(GPI)-anchored-protein-precursor to gpi_sig conversion (EC 2.6.1.-), encoded by PIGS and PIGU and PIGT and PIGK and GPAA1.
- m2gacpail heparan sulfate + PE-LD pool -> 1,2-diacylglycerol-LD-PE pool + memgacpail heparan sulfate in the endoplasmic reticulum. phosphatidylinositol glycan anchor biosynthesis class N (m2gacpail heparan sulfate) (EC 2.7.-.-), encoded by PIGN.
- dolichyl-phosphate-D-mannose + memgacpail heparan sulfate -> dolichyl-phosphate + H+ + m2emgacpail heparan sulfate in the endoplasmic reticulum. phosphatidylinositol glycan anchor biosynthesis class B (EC 2.4.1.-), encoded by PIGB.
- mgacpail heparan sulfate + PE-LD pool -> 1,2-diacylglycerol-LD-PE pool + emgacpail heparan sulfate in the endoplasmic reticulum. phosphatidylinositol glycan anchor biosynthesis class N (mgacpail heparan sulfate) (EC 2.7.-.-), encoded by PIGN.
- dolichyl-phosphate-D-mannose + emgacpail heparan sulfate -> dolichyl-phosphate + H+ + memgacpail heparan sulfate in the endoplasmic reticulum. phosphatidylinositol glycan anchor biosynthesis class V (EC 2.4.1.-), encoded by PIGV.
- 6-(alpha-D-glucosaminyl)-1-phosphatidyl-1D-myo-inositol + H2O -> 6-(alpha-D-glucosaminyl)-1D-myo-inositol + 2 H+ + phosphatidate-LD-PI pool in the endoplasmic reticulum. glycoprotein-phosphatidylinositol phosphatidohydrolase (EC 3.1.4.50), encoded by GPLD1.
- dolichyl-phosphate + H+ + O-D-mannosylprotein <-> [protein]-L-serine + dolichyl-phosphate-D-mannose in the cytosol. dolichyl-beta-D-mannosyl-phosphate:protein-serine O-D-mannosyltransferase (EC 2.4.1.109), encoded by POMT2 or POMT1.
- PI pool + UDP-N-acetylglucosamine -> H+ + N-acetyl-D-glucosaminylphosphatidylinositol + UDP in the cytosol. phosphatidylinositol N-acetylglucosaminyltransferase (PI pool) (EC 2.4.1.198), encoded by (PIGQ and PIGH and PIGC and PIGA) or PYURF or PIGP or PIGY.
- H2O + N-acetyl-D-glucosaminylphosphatidylinositol -> 6-(alpha-D-glucosaminyl)-1-phosphatidyl-1D-myo-inositol + acetate in the cytosol. phosphatidylinositol glycan anchor biosynthesis class L (EC 3.5.1.89), encoded by PIGL.
- 6-(alpha-D-glucosaminyl)-1-phosphatidyl-1D-myo-inositol + palmitoyl-CoA -> CoA + glucosaminyl-acylphosphatidylinositol in the cytosol. phosphatidylinositol glycan anchor biosynthesis class W (EC 2.3.-.-), encoded by PIGW.